Path2Models BMID000000141276: Glycine, serine and threonine metabolism
Organism: Pyrococcus furiosus (strain ATCC 43587 / DSM 3638 / JCM 8422 / Vc1)
22 reactions and 29 genes.
The model assigns no subsystems; reactions are grouped by the KEGG pathway of their KEGG reaction, so a group may be only a fragment of its pathway. Arrows are two-way because the pipeline did not curate directions.

1. 3-Phospho-D-glycerate:NAD+ 2-oxidoreductase, EC 1.1.1.95
   H(+) + NADH(2-) + 3-phospho-hydroxypyruvate <=> 3-phospho-D-glycerate + NAD(+)  (intracellular)
   Genes: PF_RS01900 or PF_RS06995
   KEGG R01513

2. 2-Phospho-D-glycerate 2,3-phosphomutase, EC 5.4.2.1, 5.4.2.4
   3-phospho-D-glycerate <=> 2-phospho-D-glycerate  (intracellular)
   Genes: PF_RS09895
   KEGG R01518

3. ATP:(R)-glycerate 2-phosphotransferase, EC 2.7.1.165, 2.7.1.31
   H(+) + 2-phospho-D-glycerate + ADP <=> D-glycerate + ATP  (intracellular)
   Genes: PF_RS00125
   KEGG R08572

4. D-Glycerate:NAD+ 2-oxidoreductase, EC 1.1.1.26, 1.1.1.29, 1.1.1.79, 1.1.1.81
   H(+) + NADH(2-) + 3-hydroxypyruvate <=> D-glycerate + NAD(+)  (intracellular)
   Genes: gyaR
   KEGG R01388

5. D-Glycerate:NADP+ 2-oxidoreductase, EC 1.1.1.79, 1.1.1.81, 1.1.1.92
   H(+) + 3-hydroxypyruvate + NADPH <=> D-glycerate + NADP(+)  (intracellular)
   Genes: gyaR
   KEGG R01392

6. L-Aspartate-4-semialdehyde:NADP+ oxidoreductase (phosphorylating), EC 1.2.1.11
   H(+) + 4-phosphonato-L-aspartic acid(2-) + NADPH <=> L-aspartate 4-semialdehyde + NADP(+) + phosphate  (intracellular)
   Genes: asd
   KEGG R02291

7. L-Homoserine:NAD+ oxidoreductase, EC 1.1.1.3
   H(+) + NADH(2-) + L-aspartate 4-semialdehyde <=> L-homoserine zwitterion + NAD(+)  (intracellular)
   Genes: PF_RS05535
   KEGG R01773

8. ATP:L-homoserine O-phosphotransferase, EC 2.7.1.39
   H(+) + O-phosphonato-L-homoserine(2-) + ADP <=> ATP + L-homoserine zwitterion  (intracellular)
   Genes: PF_RS05300
   KEGG R01771

9. L-homoserine:NADP+ oxidoreductase, EC 1.1.1.3
   H(+) + L-aspartate 4-semialdehyde + NADPH <=> L-homoserine zwitterion + NADP(+)  (intracellular)
   Genes: PF_RS05535
   KEGG R01775

10. L-threonine:NAD+ oxidoreductase, EC 1.1.1.103
   2 H(+) + NADH(2-) + L-2-amino-3-oxobutanoate <=> L-threonine zwitterion + NAD(+)  (intracellular)
   Genes: tdh
   KEGG R01465

11. O-phospho-L-homoserine phosphate-lyase (adding water;L-threonine-forming), EC 4.2.3.1, 4.2.99.2
   O-phosphonato-L-homoserine(2-) + H2O <=> L-threonine zwitterion + phosphate  (intracellular)
   Genes: PF_RS00160 or thrC or thrC or thrC or PF_RS08260
   KEGG R01466

12. ATP:L-aspartate 4-phosphotransferase, EC 2.7.2.4
   ATP + L-aspartate(1-) <=> 4-phosphonato-L-aspartic acid(2-) + ADP  (intracellular)
   Genes: PF_RS05290 or PF_RS05295
   KEGG R00480

13. sarcosine:oxygen oxidoreductase (demethylating), EC 1.5.3.1
   H2O + sarcosine + dioxygen <=> hydrogen peroxide + glycine + formaldehyde  (intracellular)
   Genes: PF_RS06225 or PF_RS06230 or PF_RS09070 or PF_RS09085
   KEGG R00610

14. sarcosine:electron-transfer flavoprotein oxidoreductase (demethylating), EC 1.5.8.3
   H2O + Electron-transferring flavoprotein + sarcosine <=> a reduced electron-transfer flavoprotein + glycine + formaldehyde  (intracellular)
   Genes: PF_RS06225 or PF_RS06230 or PF_RS09070 or PF_RS09085
   KEGG R00611

15. 5,10-Methylenetetrahydrofolate:glycine hydroxymethyltransferase, EC 2.1.2.1
   (6R)-5,10-methylenetetrahydrofolate + H2O + glycine <=> L-serine + (6S)-5,6,7,8-tetrahydrofolate  (intracellular)
   Genes: glyA or gcvT
   KEGG R00945

16. O-phospho-L-serine phosphohydrolase, EC 3.1.3.2, 3.1.3.26, 3.1.3.3, 3.1.3.8
   H2O + O-phospho-L-serine <=> L-serine + phosphate  (intracellular)
   Genes: PF_RS09705
   KEGG R00582

17. L-serine hydro-lyase [adding 1-C-(indol-3-yl)glycerol 3-phosphate; L-tryptophan and glyceraldehyde-3-phosphate-forming], EC 4.2.1.20
   H2O + D-glyceraldehyde 3-phosphate + L-tryptophan zwitterion <=> L-serine + (1S,2R)-1-C-(indol-3-yl)glycerol 3-phosphate(2-)  (intracellular)
   Genes: PF_RS08020 or trpA or trpB
   KEGG R02722

18. L-Serine:glyoxylate aminotransferase, EC 2.6.1.45
   L-serine + glyoxylate <=> glycine + 3-hydroxypyruvate  (intracellular)
   Genes: glyA
   KEGG R00588

19. Acetyl-CoA:glycine C-acetyltransferase, EC 2.3.1.29, 2.3.1.37
   H(+) + CoA + L-2-amino-3-oxobutanoate <=> acetyl-CoA(4-) + glycine  (intracellular)
   Genes: PF_RS01340
   KEGG R00371

20. glycine:lipoylprotein oxidoreductase (decarboxylating and acceptor-aminomethylating), EC 1.4.4.2
   CO(2) + S(8)-aminomethyldihydrolipoylprotein <=> glycine + lipoylprotein  (intracellular)
   Genes: gcvPA or gcvPB
   KEGG R03425

21. S-aminomethyldihydrolipoylprotein:(6S)-tetrahydrofolate aminomethyltransferase (ammonia-forming), EC 2.1.2.10
   NH4(+) + dihydrolipoylprotein + (6R)-5,10-methylenetetrahydrofolate <=> (6S)-5,6,7,8-tetrahydrofolate + S(8)-aminomethyldihydrolipoylprotein  (intracellular)
   Genes: gcvT or glyA
   KEGG R04125

22. Trimethylaminoacetate:L-homosysteine S-methyltransferase, EC 2.1.1.5
   homocysteine zwitterion + betaine <=> N,N-dimethylglycine zwitterion + L-methionine zwitterion  (intracellular)
   Genes: PF_RS06340 or PF_RS06345
   KEGG R02821